Path2Models BMID000000142828: Butirosin and neomycin biosynthesis
Organism: Propionibacterium acnes 266
1 reaction and 1 gene.
The model assigns no subsystems; reactions are grouped by the KEGG pathway of their KEGG reaction, so a group may be only a fragment of its pathway. Arrows are two-way because the pipeline did not curate directions.

1. ATP:D-glucose 6-phosphotransferase, EC 2.7.1.1, 2.7.1.2
   H(+) + beta-D-glucose 6-phosphate(2-) + ADP <-> ATP + D-glucopyranose  (intracellular)
   Genes: PAZ_c07720